A KEGG organism pathway
Organism: Leclercia sp. Colony189 (Prokaryotes > Bacteria > Enterobacteria > Leclercia)
Derived from the reference map by orthology, which does not show that the pathway is active here.

[Reactions]
  Methylphosphonate => alpha-D-Ribose 1-methylphosphonate 5-triphosphate. ATP + Methylphosphonate <=> alpha-D-Ribose 1-methylphosphonate 5-triphosphate + Adenine (R10185, EC 2.7.8.37). Catalysed by alpha-D-ribose 1-methylphosphonate 5-triphosphate synthase subunit PhnL: phnL (GNG29_01480); alpha-D-ribose 1-methylphosphonate 5-triphosphate synthase subunit PhnI: GNG29_01495; alpha-D-ribose 1-methylphosphonate 5-triphosphate synthase subunit PhnH: phnH (GNG29_01500); alpha-D-ribose 1-methylphosphonate 5-triphosphate synthase subunit PhnG: phnG (GNG29_01505).
  alpha-D-Ribose 1-methylphosphonate 5-triphosphate => alpha-D-Ribose 1-methylphosphonate 5-phosphate. alpha-D-Ribose 1-methylphosphonate 5-triphosphate + H2O <=> alpha-D-Ribose 1-methylphosphonate 5-phosphate + Diphosphate (R10186, EC 3.6.1.63). Catalysed by alpha-D-ribose 1-methylphosphonate 5-triphosphate diphosphatase: phnM (GNG29_01475).
  alpha-D-Ribose 1-methylphosphonate 5-phosphate => Methane + alpha-D-Ribose 1,2-cyclic phosphate 5-phosphate. alpha-D-Ribose 1-methylphosphonate 5-phosphate + S-Adenosyl-L-methionine + Reduced acceptor <=> alpha-D-Ribose 1,2-cyclic phosphate 5-phosphate + Methane + L-Methionine + 5'-Deoxyadenosine + Acceptor (R10204, EC 4.7.1.1). Catalysed by alpha-D-ribose 1-methylphosphonate 5-phosphate C-P lyase: phnJ (GNG29_01490).
  alpha-D-Ribose 1,2-cyclic phosphate 5-phosphate => D-Ribose 1,5-bisphosphate. alpha-D-Ribose 1,2-cyclic phosphate 5-phosphate + H2O <=> D-Ribose 1,5-bisphosphate (R10205, EC 3.1.4.55). Catalysed by phosphoribosyl 1,2-cyclic phosphate phosphodiesterase: phnP (GNG29_01460).
  2-Aminoethylphosphonate => 2-Acetamidoethylphosphonate. Acetyl-CoA + 2-Aminoethylphosphonate <=> 2-Acetamidoethylphosphonate + CoA (R11479, EC 2.3.1.280). Catalysed by (aminoalkyl)phosphonate N-acetyltransferase / [protein]-L-lysine N-acetyltransferase: phnO (GNG29_01465).

Name of this pathway: Phosphonate and phosphinate metabolism - Leclercia sp. Colony189
KEGG pathway ler00440
Class: Metabolism > Metabolism of other amino acids
